Lysine degradation in an organism or community that the file does not name
Subsystem of iMF721 4 April 2014 (combogenomics/SyntheticMicrobialLoop), a genome-scale metabolic model of an organism or community that the file does not name. It holds 3 reactions and 7 genes.
The model file names no subsystems; reactions are grouped by the subsystem or pathway that their identifiers have in BiGG, VMH, KEGG or MetaCyc, so a group may be only a fragment of its pathway.

reaction | equation | compartment | EC | gene rule | PMID
rxn00868: Butanoyl-CoA:(acceptor) 2,3-oxidoreductase | NAD + Butyryl-CoA <-> NADH + H+ + Crotonyl-CoA | cytosol | 1.3.1.44 | (PSHAb0374) or (PSHAa0907 and PSHAa1952 and PSHAa2131) or (PSHAa1920) or (PSHAa0885) | -
rxn02916: 6-Amino-2-oxohexanoate cyclation | 2-Oxo-6-aminocaproate -> H2O + H+ + delta1-Piperideine-2-carboxylate | cytosol | - | none (spontaneous) | -
rxn00321: L-Lysine 2,3-aminomutase | L-Lysine <-> L-beta-Lysine | cytosol | 5.4.3.2 | PSHAa0473 | -